JX_bin_39_pep (JianfengLiu1/Biohydrogen_GEMs_iMeta): Glycolysis / Gluconeogenesis
Organism: an organism or community that the file does not name
19 reactions and 15 genes.
The model file names no subsystems; reactions are grouped by the subsystem or pathway that their identifiers have in BiGG, VMH, KEGG or MetaCyc, so a group may be only a fragment of its pathway.

- Ethanol + NADP+ <=> Acetaldehyde + H+ + NADPH in the cytosol. Alcohol dehydrogenase (ethanol, NADP) (EC 1.1.1.1, 1.1.1.184, 1.1.1.2, 1.1.1.21, 1.1.1.71), encoded by JX_bin_39_GM000150.
- D-Glycerate 2-phosphate <=> H2O + Phosphoenolpyruvate in the cytosol. Enolase (EC 4.2.1.11), encoded by JX_bin_39_GM001003.
- Beta D glucose 6 phosphate <=> D-Fructose 6-phosphate in the cytosol. Glucose 6 phosphate isomerase (EC 5.3.1.9), encoded by JX_bin_39_GM000250.
- ATP + D-Fructose 6-phosphate => ADP + D-Fructose 1,6-bisphosphate + H+ in the cytosol. Phosphofructokinase (EC 2.7.1.11), encoded by JX_bin_39_GM000346.
- D-Fructose 1,6-bisphosphate + H2O => D-Fructose 6-phosphate + Phosphate in the cytosol. Fructose-bisphosphatase (EC 3.1.3.11), encoded by JX_bin_39_GM000066.
- D-Glucose 6-phosphate <=> D-Fructose 6-phosphate in the cytosol. Glucose-6-phosphate isomerase (EC 5.3.1.9), encoded by JX_bin_39_GM000250.
- D-Fructose 6-phosphate <=> Dihydroxyacetone + Glyceraldehyde 3-phosphate in the cytosol. Fructose 6-phosphate aldolase (EC 4.1.2), no gene assigned.
- Glyceraldehyde 3-phosphate + NAD+ + Phosphate <=> 3-Phospho-D-glyceroyl phosphate + H+ + NADH in the cytosol. Glyceraldehyde-3-phosphate dehydrogenase (EC 1.2.1.12, 1.2.1.59), no gene assigned.
- 3-Phospho-D-glycerate + ATP <=> 3-Phospho-D-glyceroyl phosphate + ADP in the cytosol. Phosphoglycerate kinase (EC 2.7.2.3), encoded by JX_bin_39_GM001000.
- Dihydroxyacetone phosphate <=> Glyceraldehyde 3-phosphate in the cytosol. Triose-phosphate isomerase (EC 5.3.1.1), encoded by JX_bin_39_GM001000 or JX_bin_39_GM001001.
- Dihydrolipolprotein H2S2X + NAD+ => H+ + Lipoylprotein S2X + NADH in the cytosol. Glycine-cleavage complex (EC 1.8.1.4), encoded by JX_bin_39_GM000656 and JX_bin_39_GM000657.
- ATP + D-Glucose 1-phosphate + H+ => ADPglucose + Diphosphate in the cytosol. Glucose-1-phosphate adenylyltransferase (EC 2.7.7.27), encoded by JX_bin_39_GM000211.
- ATP + D-Glucose => ADP + D-Glucose 6-phosphate + H+ in the cytosol. Hexokinase (D-glucose:ATP) (EC 2.7.1.1, 2.7.1.2), encoded by JX_bin_39_GM000170.
- D-Glucose 6-phosphate <=> Alpha-D-glucose 6 phosphate in the cytosol. G6PI2_2, no gene assigned.
- D-Glucose 1-phosphate <=> Alpha-D-glucose 6 phosphate in the cytosol. Phosphoglucomutase (EC 5.4.2.2, 5.4.2.5), encoded by JX_bin_39_GM000432.
- GTP + Oxaloacetate => CO2 + GDP + Phosphoenolpyruvate in the cytosol. Phosphoenolpyruvate carboxykinase (GTP) (EC 4.1.1.32), encoded by JX_bin_39_GM000037.
- D-Glycerate 2-phosphate <=> 3-Phospho-D-glycerate in the cytosol. Phosphoglycerate mutase (EC 5.4.2.1, 5.4.2.11, 5.4.2.12), encoded by JX_bin_39_GM001002.
- Glycogen C6H10O5 => Branching glycogen in the cytosol. 1,4-alpha-glucan branching enzyme (glycogen -> bglycogen) (EC 2.4.1.18), encoded by JX_bin_39_GM000169.
- Branching glycogen => Glycogen C6H10O5 in the cytosol. Glycogen debranching enzyme (bglycogen -> glycogen) (EC 2.4.1.18), no gene assigned.

Genes: JX_bin_39_GM000150, JX_bin_39_GM001003, JX_bin_39_GM000066, JX_bin_39_GM000250, JX_bin_39_GM000656, JX_bin_39_GM000657, JX_bin_39_GM000169, JX_bin_39_GM000211, JX_bin_39_GM000170, JX_bin_39_GM000037, JX_bin_39_GM000346, JX_bin_39_GM000432, JX_bin_39_GM001000, JX_bin_39_GM001002, JX_bin_39_GM001001